Cardiolipin Biosynthesis CL(15:0/15:0/16:1(9Z)/18:1(11Z)) (SMP0097694, PW098717)

Organism: Drosophila melanogaster
Category: Metabolite Pathway / Metabolic

Reactions and transport:
1. NADH + Dihydroxyacetone phosphate + Hydrogen Ion => NAD + Glycerol 3-phosphate; catalyst: Glycerol-3-phosphate dehydrogenase [NAD(+)], cytoplasmic (Gpdh)
2. Pentadecanoyl-CoA + Glycerol 3-phosphate => Coenzyme A + LPA(15:0/0:0); catalyst: BcDNA.GH07066 (mino)
3. Pentadecanoyl-CoA + LPA(15:0/0:0) => Coenzyme A + PA(15:0/15:0); catalyst: 1-acyl-sn-glycerol-3-phosphate acyltransferase (Agpat1)
4. Transport: PA(15:0/15:0) [Mitochondrial Outer Membrane] => PA(15:0/15:0) [Mitochondrial Inner Membrane]
5. Cytidine triphosphate + PA(15:0/15:0) => CDP-DG(15:0/15:0) + Pyrophosphate; catalyst: Phosphatidate cytidylyltransferase (CdsA-RA); EC 2.7.7.41
6. CDP-DG(15:0/15:0) + Glycerol 3-phosphate => Cytidine monophosphate + PGP(15:0/15:0); catalyst: CDP-diacylglycerol--glycerol-3-phosphate 3-phosphatidyltransferase (PL D); EC 2.7.8.5
7. Water + PGP(15:0/15:0) => PG(15:0/15:0) + Phosphate; catalyst: Phosphatidylglycerophosphatase and protein-tyrosine phosphatase 1 (PTPMT1)
8. CDP-DG(16:1(9Z)/18:1(11Z)) + PG(15:0/15:0) => Cytidine monophosphate + CL(15:0/15:0/16:1(9Z)/18:1(11Z)); catalyst: Probable cardiolipin synthase (CMP-forming) (CLS)

Linked pathways:
Glycolysis via Dihydroxyacetone phosphate

Proteins:
Phosphatidate cytidylyltransferase (CdsA-RA, B6IDT4); BcDNA.GH07066 (mino, Q9Y137); 1-acyl-sn-glycerol-3-phosphate acyltransferase (Agpat1, Q9VYJ4); Glycerol-3-phosphate dehydrogenase [NAD(+)], cytoplasmic (Gpdh, Q9VML0); CDP-diacylglycerol--glycerol-3-phosphate 3-phosphatidyltransferase (PL D, Q9VE36); Phosphatidylglycerophosphatase and protein-tyrosine phosphatase 1 (PTPMT1, Q9VCI6); Probable cardiolipin synthase (CMP-forming) (CLS, Q9VBN4)

Metabolites:
CDP-DG(15:0/15:0); CDP-DG(16:1(9Z)/18:1(11Z)); CL(15:0/15:0/16:1(9Z)/18:1(11Z)); Coenzyme A; Cytidine monophosphate; Cytidine triphosphate; Dihydroxyacetone phosphate; Glycerol 3-phosphate; Hydrogen Ion; LPA(15:0/0:0); NAD; NADH; PA(15:0/15:0); PG(15:0/15:0); PGP(15:0/15:0); Pentadecanoyl-CoA; Phosphate; Pyrophosphate; Water

Summary:
Cardiolipin (CL) is an important component of the inner mitochondrial membrane where it constitutes about 20% of the total lipid composition. It is essential for the optimal function of numerous enzymes that are involved in mitochondrial energy metabolism (Wikipedia). Cardiolipin biosynthesis occurs mainly in the mitochondria, but there also exists an alternative synthesis route for CDP-diacylglycerol that takes place in the endoplasmic reticulum. This second route may supplement this pathway. All membrane-localized enzymes are coloured dark green in the image. First, dihydroxyacetone phosphate (or glycerone phosphate) from glycolysis is used by the cytosolic enzyme glycerol-3-phosphate dehydrogenase [NAD(+)] to synthesize sn-glycerol 3-phosphate. Second, the mitochondrial outer membrane enzyme glycerol-3-phosphate acyltransferase esterifies an acyl-group to the sn-1 position of sn-glycerol 3-phosphate to form 1-acyl-sn-glycerol 3-phosphate (lysophosphatidic acid or LPA). Third, the enzyme 1-acyl-sn-glycerol-3-phosphate acyltransferase converts LPA into phosphatidic acid (PA or 1,2-diacyl-sn-glycerol 3-phosphate) by esterifying an acyl-group to the sn-2 position of the glycerol backbone. PA is then transferred to the inner mitochondrial membrane to continue cardiolipin synthesis. Fourth, magnesium-dependent phosphatidate cytidylyltransferase catalyzes the conversion of PA into CDP-diacylglycerol. Fifth, CDP-diacylglycerol--glycerol-3-phosphate 3-phosphatidyltransferase synthesizes phosphatidylglycerophosphate (PGP). Sixth, phosphatidylglycerophosphatase and protein-tyrosine phosphatase dephosphorylates PGP to form phosphatidylglycerol (PG). Last, cardiolipin synthase catalyzes the synthesis of cardiolipin by transferring a phosphatidyl group from a second CDP-diacylglycerol to PG. It requires a divalent metal cation cofactor.

References:
PMID 21676256, PMID 22409430, PMID 21985965, PMID 10731132, PMID 12537568, PMID 12537572